AGORA2 Staphylococcus haemolyticus JCSC1435: Citric acid cycle
Organism: Staphylococcus haemolyticus JCSC1435
19 reactions and 19 genes.

1. aconitase (half-reaction A, Citrate hydro-lyase) (ACONTa), EC 4.2.1.3
   Citrate <-> cis-Aconitate + H2O  (cytosol)
   Genes: unknown gene and g.652.peg.813

2. aconitase (half-reaction B, Isocitrate hydro-lyase) (ACONTb), EC 4.2.1.3
   cis-Aconitate + H2O <-> Isocitrate  (cytosol)
   Genes: g.652.peg.813 and unknown gene

3. Isocitrate Dehydrogenase (NADP) (ICDHy), EC 1.1.1.42
   Isocitrate + NADP+ -> 2-Oxoglutarate + CO2 + NADPH  (cytosol)
   Genes: 279808.8.1214_7.peg

4. 2-oxoglutarate dehydrogenase (r0163c), EC 1.2.4.2
   2-Oxoglutarate + H+ + Thiamine diphosphate -> 3-Carboxy-1-hydroxypropyl-ThPP + CO2  (cytosol)
   Genes: 279808.8.1471_11.peg or 279808.8.1472_12.peg

5. 3-Carboxy-1-hydroxypropyl-ThPP:lipoamide (3CARLPDH), EC 1.2.4.2
   3-Carboxy-1-hydroxypropyl-ThPP + lipoamide <-> S-Succinyldihydrolipoamide + Thiamine diphosphate  (cytosol)
   Genes: 279808.8.1471_11.peg or 279808.8.1472_12.peg

6. Oxaloacetate synthase, reversible (OAASr), EC 2.3.3.1, 2.3.3.3, 4.1.3.7
   Citrate + CoA + H+ <-> Acetyl-CoA + H2O + Oxaloacetate  (cytosol)
   Genes: 279808.8.1213.peg

7. ITP oxaloacetate carboxy lyase adding ITP phosphoenolpyruvate forming, irreversible (OAACLi)
   ITP(3-) + Oxaloacetate -> CO2 + IDP(3-) + Phosphoenolpyruvate  (cytosol)
   Genes: g.652.peg.740

8. phosphoenolpyruvate carboxykinase (PPCK), EC 4.1.1.49
   ATP + Oxaloacetate -> ADP + CO2 + Phosphoenolpyruvate  (cytosol)
   Genes: 279808.8.1121_20.peg

9. succinate dehyrdogenase (SUCD4), EC 1.3.99.1
   FADH2 + Ubiquinone-8 <-> FAD + Ubiquinol-8  (cytosol)
   Genes: (g.652.peg.827 and g.652.peg.305) or g.652.peg.860

10. fumarate reductase (FRD7), EC 1.3.99.1
   Fumarate + Ubiquinol-8 -> Ubiquinone-8 + Succinate  (cytosol)

11. succinate dehydrogenase (SUCD1), EC 1.3.5.2
   FAD + Succinate <-> FADH2 + Fumarate  (cytosol)
   Genes: g.652.peg.305 and g.652.peg.827 and g.652.peg.860

12. Fumarase (FUM), EC 4.2.1.2
   Fumarate + H2O <-> L-malate  (cytosol)
   Genes: 279808.8.1095_36.peg

13. (S)-Malate:FAD oxidoreductase, irreversible (MALFADOi)
   FAD + L-malate -> FADH2 + Oxaloacetate  (cytosol)
   Genes: g.652.peg.2347 or g.652.peg.2558

14. Malate dehydrogenase (ubiquinone 8 as acceptor) (MDH2), EC 1.1.5.4
   L-malate + Ubiquinone-8 -> Oxaloacetate + Ubiquinol-8  (cytosol)
   Genes: 279808.8.680_40.peg

15. Malate dehydrogenase (menaquinone 8 as acceptor) (MDH3), EC 1.1.5.4
   L-malate + Menaquinone 8 -> Menaquinol 8 + Oxaloacetate  (cytosol)
   Genes: 279808.8.680_40.peg

16. succinate dehydrogenase (irreversible) (SUCDi), EC 1.3.5.2
   Ubiquinone-8 + Succinate -> Fumarate + Ubiquinol-8  (cytosol)
   Genes: 279808.8.1787_28.peg or 279808.8.1788_27.peg or 279808.8.1789_32.peg

17. succinate dehydrogenase (irreversible) (menaquinone8) (SUCDimq)
   Menaquinone 8 + Succinate -> Fumarate + Menaquinol 8  (cytosol)
   Genes: 279808.8.1787_28.peg or 279808.8.1788_27.peg or 279808.8.1789_32.peg

18. succinyl-CoA synthetase (ADP-forming) (SUCOAS), EC 6.2.1.5
   ATP + CoA + Succinate <-> ADP + phosphate + Succinyl-CoA  (cytosol)
   Genes: 279808.8.1643_20.peg or 279808.8.1644_21.peg

19. succinyl-CoA:enzyme N6-(dihydrolipoyl)lysine S-succinyltransferase, irreversible (r0556ci)
   dihydrolipoamide + Succinyl-CoA -> S-Succinyldihydrolipoamide + CoA  (cytosol)
   Genes: 279808.8.1471_11.peg or 279808.8.1472_12.peg

Genes: 279808.8.1471_11.peg, 279808.8.1472_12.peg, g.652.peg.813, 279808.8.1095_36.peg, 279808.8.1214_7.peg, g.652.peg.2347, g.652.peg.2558, 279808.8.680_40.peg, g.652.peg.740, 279808.8.1213.peg, 279808.8.1121_20.peg, g.652.peg.305, g.652.peg.827, g.652.peg.860, 279808.8.1787_28.peg, 279808.8.1788_27.peg, 279808.8.1789_32.peg, 279808.8.1643_20.peg, 279808.8.1644_21.peg